A KEGG organism pathway
Organism: Bacillus mycoides KBAB4 (Prokaryotes > Bacteria > Bacilli > Bacillus)
Derived from the reference map by orthology, which does not show that the pathway is active here.

## Reaction sequence 1
1. L-Arginine => Agmatine. L-Arginine <=> Agmatine + CO2 (R00566, EC 4.1.1.19). Catalysed by arginine decarboxylase: BcerKBAB4_3788.
2. Agmatine => Putrescine. Agmatine + H2O <=> Putrescine + Urea (R01157, EC 3.5.3.11). Catalysed by agmatinase: BcerKBAB4_5163.
3. New starting compound: S-Adenosyl-L-methionine => S-Adenosylmethioninamine. S-Adenosyl-L-methionine + H+ <=> S-Adenosylmethioninamine + CO2 (R00178, EC 4.1.1.50). Catalysed by S-adenosylmethionine decarboxylase: BcerKBAB4_4412.
4. S-Adenosylmethioninamine + Putrescine => Spermidine. S-Adenosylmethioninamine + Putrescine <=> 5'-Methylthioadenosine + Spermidine (R01920, EC 2.5.1.16). Catalysed by spermidine synthase: BcerKBAB4_5164.

## Reaction sequence 2
1. L-Ornithine <=> L-Glutamate 5-semialdehyde. L-Ornithine + 2-Oxoglutarate <=> L-Glutamate 5-semialdehyde + L-Glutamate (R00667, EC 2.6.1.13). Catalysed by ornithine--oxo-acid transaminase: BcerKBAB4_1053.
2. L-Glutamate 5-semialdehyde <=> (S)-1-Pyrroline-5-carboxylate. L-Glutamate 5-semialdehyde <=> (S)-1-Pyrroline-5-carboxylate + H2O (R03314). Non-enzymatic.
3. (S)-1-Pyrroline-5-carboxylate <=> L-Proline. L-Proline + NAD+ <=> (S)-1-Pyrroline-5-carboxylate + NADH + H+ (R01248, EC 1.5.1.2). Catalysed by pyrroline-5-carboxylate reductase: BcerKBAB4_2791, BcerKBAB4_0182, BcerKBAB4_3969. Alternatively: L-Proline + NADP+ <=> (S)-1-Pyrroline-5-carboxylate + NADPH + H+ (R01251, EC 1.5.1.2). Catalysed by pyrroline-5-carboxylate reductase: BcerKBAB4_2791, BcerKBAB4_0182, BcerKBAB4_3969.
4. L-Proline => (S)-1-Pyrroline-5-carboxylate. L-Proline + Quinone <=> (S)-1-Pyrroline-5-carboxylate + Hydroquinone (R01253, EC 1.5.5.2). Catalysed by proline dehydrogenase: BcerKBAB4_4838.

## Reaction sequence 3
1. L-Glutamate => L-Glutamyl 5-phosphate. ATP + L-Glutamate <=> ADP + L-Glutamyl 5-phosphate (R00239, EC 2.7.2.11). Catalysed by glutamate 5-kinase: BcerKBAB4_2790.
2. L-Glutamyl 5-phosphate => L-Glutamate 5-semialdehyde. L-Glutamate 5-semialdehyde + Orthophosphate + NADP+ <=> L-Glutamyl 5-phosphate + NADPH + H+ (R03313, EC 1.2.1.41). Catalysed by glutamate-5-semialdehyde dehydrogenase: BcerKBAB4_2789.
3. L-Glutamate 5-semialdehyde <=> (S)-1-Pyrroline-5-carboxylate. L-Glutamate 5-semialdehyde <=> (S)-1-Pyrroline-5-carboxylate + H2O (R03314). Non-enzymatic.
4. (S)-1-Pyrroline-5-carboxylate <=> L-Proline. Reaction R01251 (BcerKBAB4_2791, BcerKBAB4_0182, BcerKBAB4_3969), as in step 3 of reaction sequence 2.

## Reaction sequence 4 (genes listed for only part of it)
1. Putrescine => N-Acetylputrescine. Reaction R01156. No gene is listed for this step.
2. N-Acetylputrescine => N4-Acetylaminobutanal. N-Acetylputrescine + H2O + Oxygen <=> N4-Acetylaminobutanal + Ammonia + Hydrogen peroxide (R04025, EC 1.4.3.4). Catalysed by monoamine oxidase: BcerKBAB4_1880, BcerKBAB4_1799.
3. N4-Acetylaminobutanal => 4-Acetamidobutanoate. N4-Acetylaminobutanal + NAD+ + H2O <=> 4-Acetamidobutanoate + NADH + H+ (R05050, EC 1.2.1.3). Catalysed by aldehyde dehydrogenase (NAD+): BcerKBAB4_3257, BcerKBAB4_1200, BcerKBAB4_2634.
4. 4-Acetamidobutanoate => 4-Aminobutanoate. Reaction R01987. No gene is listed for this step.

## Further reactions
gamma-L-Glutamylputrescine => gamma-Glutamyl-gamma-aminobutyraldehyde. gamma-L-Glutamylputrescine + H2O + Oxygen <=> gamma-Glutamyl-gamma-aminobutyraldehyde + Ammonia + Hydrogen peroxide (R07415, EC 1.4.3.-). Catalysed by gamma-glutamylputrescine oxidase: BcerKBAB4_3177.
L-Glutamate 5-semialdehyde => L-Glutamate. L-Glutamate 5-semialdehyde + NADP+ + H2O <=> L-Glutamate + NADPH + H+ (R13148, EC 1.2.1.88). Catalysed by 1-pyrroline-5-carboxylate dehydrogenase: BcerKBAB4_0290.
L-Arginine => L-Ornithine. L-Arginine + H2O <=> L-Ornithine + Urea (R00551, EC 3.5.3.1). Catalysed by arginase: BcerKBAB4_0148.
N(omega)-Hydroxyarginine => Nitric oxide. 2 N(omega)-Hydroxyarginine + Reduced flavodoxin + 2 Oxygen <=> 2 L-Citrulline + 2 Nitric oxide + Oxidized flavodoxin + 2 H2O (R11713, EC 1.14.14.47). Catalysed by nitric-oxide synthase, bacterial: BcerKBAB4_5238.
4-Guanidinobutanamide => 4-Guanidinobutanoate. 4-Guanidinobutanamide + H2O <=> 4-Guanidinobutanoate + Ammonia (R03180, EC 3.5.1.4). Catalysed by amidase: BcerKBAB4_1921, BcerKBAB4_1796, BcerKBAB4_2541.
L-Arginine => N(omega)-Hydroxyarginine. 2 L-Arginine + 2 Reduced flavodoxin + 2 Oxygen <=> 2 N(omega)-Hydroxyarginine + 2 Oxidized flavodoxin + 2 H2O (R11712, EC 1.14.14.47). Catalysed by nitric-oxide synthase, bacterial: BcerKBAB4_5238.
Agmatine => N-Carbamoylputrescine. Agmatine + H2O <=> N-Carbamoylputrescine + Ammonia (R01416, EC 3.5.3.12). Catalysed by agmatine deiminase: BcerKBAB4_3203, BcerKBAB4_3209.
4-Aminobutyraldehyde => 4-Aminobutanoate. 4-Aminobutyraldehyde + NADP+ + H2O <=> 4-Aminobutanoate + NADPH + H+ (R01986, EC 1.2.1.3). Catalysed by aldehyde dehydrogenase (NAD+): BcerKBAB4_3257, BcerKBAB4_1200, BcerKBAB4_2634.
4-Aminobutyraldehyde => 4-Aminobutanoate. 4-Aminobutyraldehyde + NAD+ + H2O <=> 4-Aminobutanoate + NADH + H+ (R02549, EC 1.2.1.3). Catalysed by aldehyde dehydrogenase (NAD+): BcerKBAB4_3257, BcerKBAB4_1200, BcerKBAB4_2634.
Putrescine => N-Acetylputrescine. Acetyl-CoA + Putrescine <=> CoA + N-Acetylputrescine (R01154, EC 2.3.1.57). Catalysed by diamine N-acetyltransferase: BcerKBAB4_4907, BcerKBAB4_1884, BcerKBAB4_2466, BcerKBAB4_4889.
Putrescine => 4-Aminobutyraldehyde. Putrescine + 2-Oxoglutarate <=> 4-Aminobutyraldehyde + L-Glutamate (R01155, EC 2.6.1.82). Catalysed by putrescine aminotransferase: BcerKBAB4_1277.
L-Glutamate 5-semialdehyde => L-Glutamate. L-Glutamate 5-semialdehyde + NAD+ + H2O <=> L-Glutamate + NADH + H+ (R00245, EC 1.2.1.88). Catalysed by 1-pyrroline-5-carboxylate dehydrogenase: BcerKBAB4_0290.
(S)-1-Pyrroline-5-carboxylate => L-Glutamate. (S)-1-Pyrroline-5-carboxylate + NAD+ + 2 H2O <=> L-Glutamate + NADH + H+ (R00707, EC 1.2.1.88). Catalysed by 1-pyrroline-5-carboxylate dehydrogenase: BcerKBAB4_0290.
L-Proline => Hydroxyproline. L-Proline + 2-Oxoglutarate + Oxygen <=> Hydroxyproline + Succinate + CO2 (R01252, EC 1.14.11.2). Catalysed by prolyl 4-hydroxylase: BcerKBAB4_4090.
L-1-Pyrroline-3-hydroxy-5-carboxylate => Hydroxyproline. Hydroxyproline + NAD+ <=> L-1-Pyrroline-3-hydroxy-5-carboxylate + NADH + H+ (R03291, EC 1.5.1.2). Catalysed by pyrroline-5-carboxylate reductase: BcerKBAB4_2791, BcerKBAB4_0182, BcerKBAB4_3969.
L-1-Pyrroline-3-hydroxy-5-carboxylate => Hydroxyproline. Hydroxyproline + NADP+ <=> L-1-Pyrroline-3-hydroxy-5-carboxylate + NADPH + H+ (R03293, EC 1.5.1.2). Catalysed by pyrroline-5-carboxylate reductase: BcerKBAB4_2791, BcerKBAB4_0182, BcerKBAB4_3969.
L-4-Hydroxyglutamate semialdehyde => L-erythro-4-Hydroxyglutamate. L-erythro-4-Hydroxyglutamate + NADH + H+ <=> L-4-Hydroxyglutamate semialdehyde + NAD+ + H2O (R05051, EC 1.2.1.88). Catalysed by 1-pyrroline-5-carboxylate dehydrogenase: BcerKBAB4_0290.
L-erythro-4-Hydroxyglutamate => (4R)-4-Hydroxy-2-oxoglutarate. L-erythro-4-Hydroxyglutamate + 2-Oxoglutarate <=> (4R)-4-Hydroxy-2-oxoglutarate + L-Glutamate (R05052, EC 2.6.1.1). Catalysed by aspartate aminotransferase: BcerKBAB4_1470.
L-erythro-4-Hydroxyglutamate => (4R)-4-Hydroxy-2-oxoglutarate. D-Aspartate + (4R)-4-Hydroxy-2-oxoglutarate <=> Oxaloacetate + L-erythro-4-Hydroxyglutamate (R05053, EC 2.6.1.21). Catalysed by D-alanine transaminase: BcerKBAB4_5026, BcerKBAB4_2079.
L-1-Pyrroline-3-hydroxy-5-carboxylate => L-erythro-4-Hydroxyglutamate. L-1-Pyrroline-3-hydroxy-5-carboxylate + NAD+ + 2 H2O <=> L-erythro-4-Hydroxyglutamate + NADH + H+ (R04444, EC 1.2.1.88). Catalysed by 1-pyrroline-5-carboxylate dehydrogenase: BcerKBAB4_0290.
L-1-Pyrroline-3-hydroxy-5-carboxylate => L-erythro-4-Hydroxyglutamate. L-1-Pyrroline-3-hydroxy-5-carboxylate + NADP+ + 2 H2O <=> L-erythro-4-Hydroxyglutamate + NADPH + H+ (R04445, EC 1.2.1.88). Catalysed by 1-pyrroline-5-carboxylate dehydrogenase: BcerKBAB4_0290.
L-Proline <=> D-Proline (R01255, EC 5.1.1.4). Catalysed by proline racemase: BcerKBAB4_2637, BcerKBAB4_0800.
Peptide => L-Proline. Peptide + H2O <=> L-Proline + Peptide (R00135, EC 3.4.11.5). Catalysed by proline iminopeptidase: BcerKBAB4_2042, BcerKBAB4_4497.

This pathway is Arginine and proline metabolism - Bacillus mycoides KBAB4.
KEGG pathway bwe00330
Class: Metabolism > Amino acid metabolism

## Modules complete in this genome
Polyamine biosynthesis, arginine => agmatine => putrescine => spermidine (M00133)
GABA biosynthesis, eukaryotes, putrescine => GABA (M00135)
Proline biosynthesis, glutamate => proline (M00015)
Proline degradation, proline => glutamate (M00970)
Proline metabolism (M00972)
